A KEGG organism pathway
Organism: Pseudoalteromonas xiamenensis (Prokaryotes > Bacteria > other Gammaproteobacteria > Pseudoalteromonas) (part 4 of 7)
Projected from a reference pathway through KEGG orthologs, so not all of it need apply to this organism.

Reaction sequence 44 (genes listed for only part of it)
Step 4: (Z)-But-2-ene-1,2,3-tricarboxylate <=> (2S,3R)-3-Hydroxybutane-1,2,3-tricarboxylate. Reaction R04425. No gene is listed for this step.
Step 5: (2S,3R)-3-Hydroxybutane-1,2,3-tricarboxylate <=> Succinate. (2S,3R)-3-Hydroxybutane-1,2,3-tricarboxylate <=> Pyruvate + Succinate (R00409, EC 4.1.3.30). Catalysed by isocitrate/methylisocitrate lyase: J5O05_20750; methylisocitrate lyase: prpB (J5O05_17910).
Step 6: Succinate <=> Fumarate. Reaction R02164 (sdhA, J5O05_00580, sdhC, sdhD), as in step 5 of reaction sequence 12.
Step 7: Fumarate <=> (S)-Malate. Reaction R01082 (J5O05_03185), as in step 6 of reaction sequence 12.
Step 8: (S)-Malate <=> Oxaloacetate. Reaction R00342 (mdh), as in step 7 of reaction sequence 12.

Reaction sequence 45 (genes listed for only part of it)
Step 1: Phosphoenolpyruvate + D-Erythrose 4-phosphate <=> 2-Dehydro-3-deoxy-D-arabino-heptonate 7-phosphate. Phosphoenolpyruvate + D-Erythrose 4-phosphate + H2O <=> 2-Dehydro-3-deoxy-D-arabino-heptonate 7-phosphate + Orthophosphate (R01826, EC 2.5.1.54). Catalysed by 3-deoxy-7-phosphoheptulonate synthase: J5O05_20580.
Step 2: 2-Dehydro-3-deoxy-D-arabino-heptonate 7-phosphate <=> 3-Dehydroquinate. 2-Dehydro-3-deoxy-D-arabino-heptonate 7-phosphate <=> 3-Dehydroquinate + Orthophosphate (R03083, EC 4.2.3.4). Catalysed by 3-dehydroquinate synthase: aroB (J5O05_11315).
Step 3: 3-Dehydroquinate <=> 3-Dehydroshikimate. 3-Dehydroquinate <=> 3-Dehydroshikimate + H2O (R03084, EC 4.2.1.10). Catalysed by 3-dehydroquinate dehydratase II: aroQ (J5O05_08845).
Step 4: 3-Dehydroshikimate <=> Shikimate. Reaction R02413. No gene is listed for this step.
Step 5: Shikimate <=> Shikimate 3-phosphate. ATP + Shikimate <=> ADP + Shikimate 3-phosphate (R02412, EC 2.7.1.71). Catalysed by shikimate kinase: aroK (J5O05_11310).
Step 6: Shikimate 3-phosphate <=> 5-O-(1-Carboxyvinyl)-3-phosphoshikimate. Phosphoenolpyruvate + Shikimate 3-phosphate <=> Orthophosphate + 5-O-(1-Carboxyvinyl)-3-phosphoshikimate (R03460, EC 2.5.1.19). Catalysed by 3-phosphoshikimate 1-carboxyvinyltransferase: aroA (J5O05_00815).
Step 7: 5-O-(1-Carboxyvinyl)-3-phosphoshikimate <=> Chorismate. 5-O-(1-Carboxyvinyl)-3-phosphoshikimate <=> Chorismate + Orthophosphate (R01714, EC 4.2.3.5). Catalysed by chorismate synthase: aroC (J5O05_03300).

Reaction sequence 46 (genes listed for only part of it)
Step 1: GTP <=> 2,5-Diamino-6-(5-phospho-D-ribosylamino)pyrimidin-4(3H)-one. GTP + 4 H2O <=> Formate + 2,5-Diamino-6-(5-phospho-D-ribosylamino)pyrimidin-4(3H)-one + 2 Orthophosphate (R00425, EC 3.5.4.25). Catalysed by GTP cyclohydrolase II: J5O05_05660.
Step 2: 2,5-Diamino-6-(5-phospho-D-ribosylamino)pyrimidin-4(3H)-one <=> 5-Amino-6-(5'-phosphoribosylamino)uracil. Reaction R03459. No gene is listed for this step.
Step 3: 5-Amino-6-(5'-phosphoribosylamino)uracil <=> 5-Amino-6-(5'-phospho-D-ribitylamino)uracil. Reaction R03458. No gene is listed for this step.
Step 4: 5-Amino-6-(5'-phospho-D-ribitylamino)uracil <=> 5-Amino-6-(1-D-ribitylamino)uracil. 5-Amino-6-(5'-phospho-D-ribitylamino)uracil + H2O <=> 5-Amino-6-(1-D-ribitylamino)uracil + Orthophosphate (R07280, EC 3.1.3.104). Catalysed by FMN hydrolase / 5-amino-6-(5-phospho-D-ribitylamino)uracil phosphatase: J5O05_09335.
Step 5: New starting compound: D-Ribulose 5-phosphate <=> L-3,4-Dihydroxybutan-2-one 4-phosphate. Reaction R07281. No gene is listed for this step.
Step 6: 5-Amino-6-(1-D-ribitylamino)uracil + L-3,4-Dihydroxybutan-2-one 4-phosphate <=> 6,7-Dimethyl-8-(D-ribityl)lumazine. 5-Amino-6-(1-D-ribitylamino)uracil + L-3,4-Dihydroxybutan-2-one 4-phosphate <=> 6,7-Dimethyl-8-(D-ribityl)lumazine + 2 H2O + Orthophosphate (R04457, EC 2.5.1.78). Catalysed by 6,7-dimethyl-8-ribityllumazine synthase: ribE (J5O05_13595).
Step 7: 6,7-Dimethyl-8-(D-ribityl)lumazine <=> Riboflavin. 2 6,7-Dimethyl-8-(D-ribityl)lumazine <=> Riboflavin + 5-Amino-6-(1-D-ribitylamino)uracil (R00066, EC 2.5.1.9). Catalysed by riboflavin synthase: J5O05_01095, J5O05_13585.
Step 8: Riboflavin <=> FMN. ATP + Riboflavin <=> ADP + FMN (R00549, EC 2.7.1.26). Catalysed by riboflavin kinase / FMN adenylyltransferase: ribF (J5O05_15355).
Step 9: FMN <=> FAD. ATP + FMN <=> Diphosphate + FAD (R00161, EC 2.7.7.2). Catalysed by riboflavin kinase / FMN adenylyltransferase: ribF.

Reaction sequence 47
Step 1: L-Glutamine <=> Carbamoyl phosphate. 2 ATP + L-Glutamine + HCO3- + H2O <=> 2 ADP + Orthophosphate + L-Glutamate + Carbamoyl phosphate (R00575, EC 6.3.5.5). Catalysed by carbamoyl-phosphate synthase large subunit: carB (J5O05_02595); carbamoyl-phosphate synthase small subunit: carA (J5O05_02590).
Step 2: Carbamoyl phosphate <=> N-Carbamoyl-L-aspartate. Carbamoyl phosphate + L-Aspartate <=> Orthophosphate + N-Carbamoyl-L-aspartate (R01397, EC 2.1.3.2). Catalysed by aspartate carbamoyltransferase catalytic subunit: J5O05_13055.
Step 3: N-Carbamoyl-L-aspartate <=> (S)-Dihydroorotate. (S)-Dihydroorotate + H2O <=> N-Carbamoyl-L-aspartate (R01993, EC 3.5.2.3). Catalysed by dihydroorotase: pyrC (J5O05_16545).
Step 4: (S)-Dihydroorotate <=> Orotate. (S)-Dihydroorotate + Quinone <=> Orotate + Hydroquinone (R01868, EC 1.3.5.2). Catalysed by dihydroorotate dehydrogenase: pyrD (J5O05_00475).
Step 5: Orotate + 5-Phospho-alpha-D-ribose 1-diphosphate <=> Orotidine 5'-phosphate. Orotidine 5'-phosphate + Diphosphate <=> Orotate + 5-Phospho-alpha-D-ribose 1-diphosphate (R01870, EC 2.4.2.10). Catalysed by orotate phosphoribosyltransferase: pyrE (J5O05_12545).
Step 6: Orotidine 5'-phosphate <=> UMP. Orotidine 5'-phosphate <=> UMP + CO2 (R00965, EC 4.1.1.23). Catalysed by orotidine-5'-phosphate decarboxylase: pyrF (J5O05_00845).

Reaction sequence 48 (genes listed for only part of it)
Step 1: UDP-N-acetyl-alpha-D-glucosamine <=> UDP-3-O-(3-hydroxytetradecanoyl)-N-acetylglucosamine. (3R)-3-Hydroxytetradecanoyl-[acyl-carrier protein] + UDP-N-acetyl-alpha-D-glucosamine <=> Acyl-carrier protein + UDP-3-O-(3-hydroxytetradecanoyl)-N-acetylglucosamine (R04567, EC 2.3.1.129). Catalysed by UDP-N-acetylglucosamine acyltransferase: lpxA (J5O05_15500).
Step 2: UDP-3-O-(3-hydroxytetradecanoyl)-N-acetylglucosamine <=> UDP-3-O-(3-hydroxytetradecanoyl)-D-glucosamine. UDP-3-O-(3-hydroxytetradecanoyl)-N-acetylglucosamine + H2O <=> UDP-3-O-(3-hydroxytetradecanoyl)-D-glucosamine + Acetate (R04587, EC 3.5.1.108). Catalysed by UDP-3-O-[3-hydroxymyristoyl] N-acetylglucosamine deacetylase: lpxC (J5O05_07380).
Step 3: UDP-3-O-(3-hydroxytetradecanoyl)-D-glucosamine <=> UDP-2,3-bis(3-hydroxytetradecanoyl)glucosamine. UDP-3-O-(3-hydroxytetradecanoyl)-D-glucosamine + (3R)-3-Hydroxytetradecanoyl-[acyl-carrier protein] <=> UDP-2,3-bis(3-hydroxytetradecanoyl)glucosamine + Acyl-carrier protein (R04550, EC 2.3.1.191). Catalysed by UDP-3-O-[3-hydroxymyristoyl] glucosamine N-acyltransferase: lpxD (J5O05_15490).
Step 4: UDP-2,3-bis(3-hydroxytetradecanoyl)glucosamine <=> Lipid X. UDP-2,3-bis(3-hydroxytetradecanoyl)glucosamine + H2O <=> UMP + Lipid X (R04549, EC 3.6.1.54). Catalysed by UDP-2,3-diacylglucosamine hydrolase: J5O05_03615.
Step 5: UDP-2,3-bis(3-hydroxytetradecanoyl)glucosamine + Lipid X <=> Lipid A disaccharide. UDP-2,3-bis(3-hydroxytetradecanoyl)glucosamine + Lipid X <=> UDP + Lipid A disaccharide (R04606, EC 2.4.1.182). Catalysed by lipid-A-disaccharide synthase: lpxB (J5O05_15505).
Step 6: Lipid A disaccharide <=> 2,3,2'3'-Tetrakis(3-hydroxytetradecanoyl)-D-glucosaminyl-1,6-beta-D-glucosamine 1,4'-bisphosphate. ATP + Lipid A disaccharide <=> ADP + 2,3,2'3'-Tetrakis(3-hydroxytetradecanoyl)-D-glucosaminyl-1,6-beta-D-glucosamine 1,4'-bisphosphate (R04657, EC 2.7.1.130). Catalysed by tetraacyldisaccharide 4'-kinase: J5O05_00525.
Step 7: 2,3,2'3'-Tetrakis(3-hydroxytetradecanoyl)-D-glucosaminyl-1,6-beta-D-glucosamine 1,4'-bisphosphate <=> 3-Deoxy-D-manno-octulosonyl-lipid IV(A). Reaction R04658. No gene is listed for this step.
Step 8: 3-Deoxy-D-manno-octulosonyl-lipid IV(A) <=> KDO2-lipid IVA. Reaction R05074. No gene is listed for this step.
Step 9: KDO2-lipid IVA <=> Lauroyl-KDO2-lipid IV(A). Reaction R05146. No gene is listed for this step.
Step 10: Lauroyl-KDO2-lipid IV(A) <=> KDO2-lipid A. Reaction R05075. No gene is listed for this step.

Reaction sequence 49 (genes listed for only part of it)
Step 1: L-Glutamate <=> N-Acetyl-L-glutamate. Acetyl-CoA + L-Glutamate <=> CoA + N-Acetyl-L-glutamate (R00259, EC 2.3.1.1). Catalysed by amino-acid N-acetyltransferase: argA (J5O05_16265).
Step 2: N-Acetyl-L-glutamate <=> N-Acetyl-L-glutamate 5-phosphate. ATP + N-Acetyl-L-glutamate <=> ADP + N-Acetyl-L-glutamate 5-phosphate (R02649, EC 2.7.2.8). Catalysed by acetylglutamate kinase: argB (J5O05_12150).
Step 3: N-Acetyl-L-glutamate 5-phosphate <=> N-Acetyl-L-glutamate 5-semialdehyde. Reaction R03443. No gene is listed for this step.
Step 4: N-Acetyl-L-glutamate 5-semialdehyde <=> N-Acetylornithine. N-Acetylornithine + 2-Oxoglutarate <=> N-Acetyl-L-glutamate 5-semialdehyde + L-Glutamate (R02283, EC 2.6.1.11). Catalysed by acetylornithine/N-succinyldiaminopimelate aminotransferase: J5O05_11370, J5O05_20050.
Step 5: N-Acetylornithine + Carbamoyl phosphate <=> N-Acetyl-L-citrulline. Reaction R07245. No gene is listed for this step.
Step 6: N-Acetyl-L-citrulline <=> L-Citrulline. N-Acetyl-L-citrulline + H2O <=> Acetate + L-Citrulline (R09107, EC 3.5.1.16). Catalysed by acetylornithine deacetylase: argE (J5O05_12140).
Step 7: L-Citrulline + L-Aspartate <=> N-(L-Arginino)succinate. Reaction R01954 (J5O05_12160), as in step 2 of reaction sequence 26.
Step 8: N-(L-Arginino)succinate <=> L-Arginine + Fumarate. Reaction R01086 (argH), as in step 3 of reaction sequence 26.

Reaction sequence 50 (genes listed for only part of it)
Step 1: Sulfur-carrier protein <=> Adenylyl-[sulfur-carrier protein]. Reaction R07459. No gene is listed for this step.
Step 2: Adenylyl-[sulfur-carrier protein] <=> Thiocarboxy-[sulfur-carrier protein]. [Enzyme]-S-sulfanylcysteine + Adenylyl-[sulfur-carrier protein] + Reduced acceptor <=> AMP + Thiocarboxy-[sulfur-carrier protein] + [Enzyme]-cysteine + Acceptor (R07461, EC 2.8.1.4). Catalysed by tRNA uracil 4-sulfurtransferase: thiI (J5O05_08630).
Step 3: New starting compound: Glycine <=> Iminoglycine. Glycine + Oxygen <=> Iminoglycine + Hydrogen peroxide (R07463, EC 1.4.3.19). Catalysed by glycine oxidase: J5O05_11420.
Step 4: 1-Deoxy-D-xylulose 5-phosphate + Iminoglycine + Thiocarboxy-[sulfur-carrier protein] <=> 2-[(2R,5Z)-2-Carboxy-4-methylthiazol-5(2H)-ylidene]ethyl phosphate. 1-Deoxy-D-xylulose 5-phosphate + Iminoglycine + Thiocarboxy-[sulfur-carrier protein] <=> 2-[(2R,5Z)-2-Carboxy-4-methylthiazol-5(2H)-ylidene]ethyl phosphate + Sulfur-carrier protein + 2 H2O (R10247, EC 2.8.1.10). Catalysed by thiazole synthase: J5O05_11430.
Step 5: 2-[(2R,5Z)-2-Carboxy-4-methylthiazol-5(2H)-ylidene]ethyl phosphate <=> 2-(2-Carboxy-4-methylthiazol-5-yl)ethyl phosphate. Reaction R09977. No gene is listed for this step.
Step 6: New starting compound: Aminoimidazole ribotide <=> 4-Amino-2-methyl-5-(phosphooxymethyl)pyrimidine. Aminoimidazole ribotide + S-Adenosyl-L-methionine <=> 4-Amino-2-methyl-5-(phosphooxymethyl)pyrimidine + 5'-Deoxyadenosine + L-Methionine + Formate + CO (R03472, EC 4.1.99.17). Catalysed by phosphomethylpyrimidine synthase: thiC (J5O05_11415).
Step 7: 4-Amino-2-methyl-5-(phosphooxymethyl)pyrimidine <=> 4-Amino-5-hydroxymethyl-2-methylpyrimidine diphosphate. Reaction R04509. No gene is listed for this step.
Step 8: 4-Amino-5-hydroxymethyl-2-methylpyrimidine diphosphate + 2-(2-Carboxy-4-methylthiazol-5-yl)ethyl phosphate <=> Thiamin monophosphate. Reaction R10712. No gene is listed for this step.
Step 9: Thiamin monophosphate <=> Thiamin diphosphate. ATP + Thiamin monophosphate <=> ADP + Thiamin diphosphate (R00617, EC 2.7.4.16). Catalysed by thiamine-monophosphate kinase: thiL (J5O05_13605).

Reaction sequence 51 (genes listed for only part of it)
Step 1: Chorismate <=> Anthranilate. Chorismate + Ammonia <=> Anthranilate + Pyruvate + H2O (R00985, EC 4.1.3.27). Catalysed by anthranilate synthase component I: J5O05_17120; anthranilate synthase component II: J5O05_11360, J5O05_17115. Alternatively: Chorismate + L-Glutamine <=> Anthranilate + Pyruvate + L-Glutamate (R00986, EC 4.1.3.27). Catalysed by anthranilate synthase component I: J5O05_17120; anthranilate synthase component II: J5O05_11360, J5O05_17115.
Step 2: Anthranilate <=> N-(5-Phospho-D-ribosyl)anthranilate. N-(5-Phospho-D-ribosyl)anthranilate + Diphosphate <=> Anthranilate + 5-Phospho-alpha-D-ribose 1-diphosphate (R01073, EC 2.4.2.18). Catalysed by anthranilate phosphoribosyltransferase: trpD (J5O05_17110).
Step 3: N-(5-Phospho-D-ribosyl)anthranilate <=> 1-(2-Carboxyphenylamino)-1-deoxy-D-ribulose 5-phosphate. Reaction R03509. No gene is listed for this step.
Step 4: 1-(2-Carboxyphenylamino)-1-deoxy-D-ribulose 5-phosphate <=> Indoleglycerol phosphate. Reaction R03508. No gene is listed for this step.
Step 5: Indoleglycerol phosphate <=> L-Tryptophan. L-Serine + Indoleglycerol phosphate <=> L-Tryptophan + D-Glyceraldehyde 3-phosphate + H2O (R02722, EC 4.2.1.20). Catalysed by tryptophan synthase alpha chain: trpA (J5O05_00190), trpA (J5O05_17095); tryptophan synthase beta chain: trpB (J5O05_00195), trpB (J5O05_17100).

Reaction sequence 52 (genes listed for only part of it)
Step 1: IMP <=> Xanthosine 5'-phosphate. IMP + NAD+ + H2O <=> Xanthosine 5'-phosphate + NADH + H+ (R01130, EC 1.1.1.205). Catalysed by IMP dehydrogenase: guaB (J5O05_06085).
Step 2: Xanthosine 5'-phosphate <=> GMP. ATP + Xanthosine 5'-phosphate + Ammonia <=> AMP + Diphosphate + GMP (R01230, EC 6.3.5.2). Catalysed by GMP synthase (glutamine-hydrolysing): guaA (J5O05_06080). Alternatively: ATP + Xanthosine 5'-phosphate + L-Glutamine + H2O <=> AMP + Diphosphate + GMP + L-Glutamate (R01231, EC 6.3.5.2). Catalysed by GMP synthase (glutamine-hydrolysing): guaA.
Step 3: GMP <=> GDP. Reaction R00332. No gene is listed for this step.
Step 4: GDP <=> GTP. ATP + GDP <=> ADP + GTP (R00330, EC 2.7.4.6). Catalysed by nucleoside-diphosphate kinase: ndk.

Reaction sequence 53 (genes listed for only part of it)
Step 1: Sedoheptulose 7-phosphate <=> D-glycero-beta-D-manno-Heptose 7-phosphate (R05645, EC 5.3.1.28). Catalysed by D-sedoheptulose 7-phosphate isomerase: J5O05_12875, J5O05_14480.
Step 2: D-glycero-beta-D-manno-Heptose 7-phosphate <=> D-glycero-beta-D-manno-Heptose 1,7-bisphosphate. ATP + D-glycero-beta-D-manno-Heptose 7-phosphate <=> ADP + D-glycero-beta-D-manno-Heptose 1,7-bisphosphate (R05646, EC 2.7.1.167). Catalysed by D-beta-D-heptose 7-phosphate kinase / D-beta-D-heptose 1-phosphate adenosyltransferase: hldE (J5O05_12880).
Step 3: D-glycero-beta-D-manno-Heptose 1,7-bisphosphate <=> D-glycero-beta-D-manno-Heptose 1-phosphate. D-glycero-beta-D-manno-Heptose 1,7-bisphosphate + H2O <=> D-glycero-beta-D-manno-Heptose 1-phosphate + Orthophosphate (R05647, EC 3.1.3.82). Catalysed by D-glycero-D-manno-heptose 1,7-bisphosphate phosphatase: gmhB (J5O05_12895).
Step 4: D-glycero-beta-D-manno-Heptose 1-phosphate <=> ADP-D-glycero-beta-D-manno-heptose. ATP + D-glycero-beta-D-manno-Heptose 1-phosphate <=> Diphosphate + ADP-D-glycero-beta-D-manno-heptose (R05644, EC 2.7.7.70). Catalysed by D-beta-D-heptose 7-phosphate kinase / D-beta-D-heptose 1-phosphate adenosyltransferase: hldE.
Step 5: ADP-D-glycero-beta-D-manno-heptose <=> ADP-L-glycero-beta-D-manno-heptose. Reaction R05176. No gene is listed for this step.

Reaction sequence 54 (genes listed for only part of it)
Step 1: L-Tyrosine <=> 3-(4-Hydroxyphenyl)pyruvate. L-Tyrosine + 2-Oxoglutarate <=> 3-(4-Hydroxyphenyl)pyruvate + L-Glutamate (R00734, EC 2.6.1.1, 2.6.1.9). Catalysed by aspartate aminotransferase: J5O05_03355; histidinol-phosphate aminotransferase: hisC.
Step 2: 3-(4-Hydroxyphenyl)pyruvate <=> Homogentisate. 3-(4-Hydroxyphenyl)pyruvate + Oxygen <=> Homogentisate + CO2 (R02521, EC 1.13.11.27). Catalysed by 4-hydroxyphenylpyruvate dioxygenase: hppD (J5O05_13505).
Step 3: Homogentisate <=> 4-Maleylacetoacetate. Homogentisate + Oxygen <=> 4-Maleylacetoacetate (R02519, EC 1.13.11.5). Catalysed by homogentisate 1,2-dioxygenase: J5O05_19835.
Step 4: 4-Maleylacetoacetate <=> 4-Fumarylacetoacetate. Reaction R03181. No gene is listed for this step.
Step 5: 4-Fumarylacetoacetate <=> Acetoacetate + Fumarate. Acetoacetate + Fumarate <=> 4-Fumarylacetoacetate + H2O (R01364, EC 3.7.1.2). Catalysed by fumarylacetoacetase: fahA (J5O05_13500).

Reaction sequence 55 (genes listed for only part of it)
Step 1: L-Aspartate <=> Iminoaspartate. L-Aspartate + Oxygen <=> Iminoaspartate + Hydrogen peroxide (R00481, EC 1.4.3.16). Catalysed by L-aspartate oxidase: nadB (J5O05_14095).
Step 2: Iminoaspartate <=> Quinolinate. Quinolinate + 2 H2O + Orthophosphate <=> Iminoaspartate + Glycerone phosphate (R04292, EC 2.5.1.72). Catalysed by quinolinate synthase: nadA (J5O05_02840).
Step 3: Quinolinate <=> Nicotinate D-ribonucleotide. Reaction R03348. No gene is listed for this step.
Step 4: Nicotinate D-ribonucleotide <=> Deamino-NAD+. ATP + Nicotinate D-ribonucleotide <=> Diphosphate + Deamino-NAD+ (R03005, EC 2.7.7.18). Catalysed by nicotinate-nucleotide adenylyltransferase: nadD (J5O05_04130).
Step 5: Deamino-NAD+ <=> NAD+. ATP + Deamino-NAD+ + Ammonia <=> AMP + Diphosphate + NAD+ (R00189, EC 6.3.1.5). Catalysed by NAD+ synthase: nadE (J5O05_09405).

Reaction sequence 56 (genes listed for only part of it)
Step 1: UDP <=> dUDP. Reaction R02018 (nrdA, nrdB), as in step 7 of reaction sequence 8.
Step 2: dUDP <=> dUTP. Reaction R02331 (ndk), as in step 8 of reaction sequence 8.
Step 3: dUTP <=> dUMP. Reaction R02100. No gene is listed for this step.
Step 4: dUMP <=> dTMP. Reaction R02101 or R06613. No gene is listed for this step.
Step 5: dTMP <=> dTDP. ATP + dTMP <=> ADP + dTDP (R02094, EC 2.7.4.9). Catalysed by dTMP kinase: J5O05_02240.
Step 6: dTDP <=> dTTP. ATP + dTDP <=> ADP + dTTP (R02093, EC 2.7.4.6). Catalysed by nucleoside-diphosphate kinase: ndk.

Reaction sequence 57 (genes listed for only part of it)
Step 1: AMP <=> IMP. Reaction R00181. No gene is listed for this step.
Step 2: IMP <=> Inosine. IMP + H2O <=> Inosine + Orthophosphate (R01126, EC 3.1.3.5, 3.1.3.-). Catalysed by 5'/3'-nucleotidase: surE (J5O05_12610); 5'-nucleotidase / UDP-sugar diphosphatase: J5O05_19875; GMP/IMP 5'-nucleotidase: yrfG (J5O05_10335).
Step 3: From the substrate of step 1: AMP <=> Adenosine. AMP + H2O <=> Adenosine + Orthophosphate (R00183, EC 3.1.3.5). Catalysed by 5'/3'-nucleotidase: surE; 5'-nucleotidase / UDP-sugar diphosphatase: J5O05_19875.
Step 4: Adenosine <=> Inosine. Adenosine + H2O <=> Inosine + Ammonia (R01560, EC 3.5.4.4). Catalysed by adenosine deaminase: add (J5O05_09275); purine-nucleoside/S-methyl-5'-thioadenosine phosphorylase / adenosine deaminase: pgeF.
Step 5: Inosine <=> Hypoxanthine. Inosine + Orthophosphate <=> Hypoxanthine + alpha-D-Ribose 1-phosphate (R01863, EC 2.4.2.1). Catalysed by purine-nucleoside phosphorylase: deoD (J5O05_09685), deoD (J5O05_18200); purine-nucleoside/S-methyl-5'-thioadenosine phosphorylase / adenosine deaminase: pgeF.
Step 6: Hypoxanthine <=> Xanthine. Reaction R01768 or R01769. No gene is listed for this step.
Step 7: Xanthine <=> Urate. Reaction R02103 or R02107. No gene is listed for this step.

Reaction sequence 58
Step 1: Chorismate <=> Prephenate (R01715, EC 5.4.99.5). Catalysed by chorismate mutase / prephenate dehydratase: J5O05_03385; chorismate mutase / prephenate dehydrogenase: tyrA (J5O05_03390).
Step 2: Prephenate <=> Phenylpyruvate. Prephenate <=> Phenylpyruvate + H2O + CO2 (R01373, EC 4.2.1.51). Catalysed by chorismate mutase / prephenate dehydratase: J5O05_03385.
Step 3: Phenylpyruvate <=> L-Phenylalanine. L-Phenylalanine + 2-Oxoglutarate <=> Phenylpyruvate + L-Glutamate (R00694, EC 2.6.1.1, 2.6.1.9). Catalysed by aspartate aminotransferase: J5O05_03355; histidinol-phosphate aminotransferase: hisC.

Reaction sequence 59 (genes listed for only part of it)
Step 1: UMP <=> UDP. ATP + UMP <=> ADP + UDP (R00158, EC 2.7.4.22). Catalysed by uridylate kinase: pyrH (J5O05_15450).
Step 2: UDP <=> UTP. ATP + UDP <=> ADP + UTP (R00156, EC 2.7.4.6). Catalysed by nucleoside-diphosphate kinase: ndk.
Step 3: UTP <=> CTP. Reaction R00571 or R00573. No gene is listed for this step.
Step 4: CTP <=> CDP. ATP + CDP <=> ADP + CTP (R00570, EC 2.7.4.6). Catalysed by nucleoside-diphosphate kinase: ndk.

Reaction sequence 60 (genes listed for only part of it)
Step 1: Tetrahydrofolate <=> 5,10-Methylenetetrahydrofolate. 5,10-Methylenetetrahydrofolate + Glycine + H2O <=> Tetrahydrofolate + L-Serine (R00945, EC 2.1.2.1). Catalysed by glycine hydroxymethyltransferase: J5O05_13570.
Step 2: 5,10-Methylenetetrahydrofolate <=> 5,10-Methenyltetrahydrofolate. 5,10-Methylenetetrahydrofolate + NADP+ <=> 5,10-Methenyltetrahydrofolate + NADPH (R01220, EC 1.5.1.5). Catalysed by methylenetetrahydrofolate dehydrogenase (NADP+) / methenyltetrahydrofolate cyclohydrolase: folD (J5O05_03595).
Step 3: 5,10-Methenyltetrahydrofolate <=> 10-Formyltetrahydrofolate. 5,10-Methenyltetrahydrofolate + H2O <=> 10-Formyltetrahydrofolate + H+ (R01655, EC 3.5.4.9). Catalysed by methylenetetrahydrofolate dehydrogenase (NADP+) / methenyltetrahydrofolate cyclohydrolase: folD.
Step 4: 10-Formyltetrahydrofolate <=> Tetrahydrofolate. Reaction R00943. No gene is listed for this step.

Reaction sequence 61 (genes listed for only part of it)
Step 1: L-Histidine <=> Urocanate. L-Histidine <=> Urocanate + Ammonia (R01168, EC 4.3.1.3). Catalysed by histidine ammonia-lyase: hutH (J5O05_05065).
Step 2: Urocanate <=> 4-Imidazolone-5-propanoate. 4-Imidazolone-5-propanoate <=> Urocanate + H2O (R02914, EC 4.2.1.49). Catalysed by urocanate hydratase: J5O05_05060.
Step 3: 4-Imidazolone-5-propanoate <=> N-Formimino-L-glutamate. Reaction R02288. No gene is listed for this step.
Step 4: N-Formimino-L-glutamate <=> N-Formyl-L-glutamate. Reaction R02286. No gene is listed for this step.
Step 5: N-Formyl-L-glutamate <=> L-Glutamate. Reaction R00525. No gene is listed for this step.
- Alternative to steps 4-5: N-Formimino-L-glutamate <=> L-Glutamate. N-Formimino-L-glutamate + H2O <=> L-Glutamate + Formamide (R02285, EC 3.5.3.8). Catalysed by formiminoglutamase: J5O05_11200.

Reaction sequence 62 (genes listed for only part of it)
Step 1: L-Valine <=> 3-Methyl-2-oxobutanoic acid. Reaction R01214 (J5O05_12390), as in step 5 of reaction sequence 4.
Step 2: 3-Methyl-2-oxobutanoic acid <=> 2-Dehydropantoate. Reaction R01226. No gene is listed for this step.
Step 3: 2-Dehydropantoate <=> (R)-Pantoate. (R)-Pantoate + NADP+ <=> 2-Dehydropantoate + NADPH + H+ (R02472, EC 1.1.1.169). Catalysed by 2-dehydropantoate 2-reductase: J5O05_08625.
Step 4: New starting compound: L-Aspartate <=> beta-Alanine. Reaction R00489. No gene is listed for this step.
Step 5: (R)-Pantoate + beta-Alanine <=> Pantothenate. ATP + (R)-Pantoate + beta-Alanine <=> AMP + Diphosphate + Pantothenate (R02473, EC 6.3.2.1). Catalysed by pantoate--beta-alanine ligase: J5O05_06630.

Reaction sequence 63 (genes listed for only part of it)
Step 1: Sulfate <=> Adenylyl sulfate. ATP + Sulfate <=> Diphosphate + Adenylyl sulfate (R00529, EC 2.7.7.4). Catalysed by sulfate adenylyltransferase subunit 1: cysN (J5O05_11680); sulfate adenylyltransferase subunit 2: cysD (J5O05_11685).
Step 2: Adenylyl sulfate <=> 3'-Phosphoadenylyl sulfate. ATP + Adenylyl sulfate <=> ADP + 3'-Phosphoadenylyl sulfate (R00509, EC 2.7.1.25). Catalysed by adenylylsulfate kinase: cysC (J5O05_11670).
Step 3: 3'-Phosphoadenylyl sulfate <=> Sulfite. Reaction R02021. No gene is listed for this step.
Step 4: Sulfite <=> Hydrogen sulfide. Hydrogen sulfide + 3 NADP+ + 3 H2O <=> Sulfite + 3 NADPH + 3 H+ (R00858, EC 1.8.1.2). Catalysed by sulfite reductase (NADPH) flavoprotein alpha-component: J5O05_08930; sulfite reductase (NADPH) hemoprotein beta-component: cysI (J5O05_08925).

Reaction sequence 64 (genes listed for only part of it)
Step 1: Pyruvate <=> (R)-2-Methylmalate. Reaction R07399. No gene is listed for this step.
Step 2: (R)-2-Methylmalate <=> 2-Methylmaleate. (R)-2-Methylmalate <=> 2-Methylmaleate + H2O (R03896, EC 4.2.1.35). Catalysed by 3-isopropylmalate/(R)-2-methylmalate dehydratase large subunit: leuC; 3-isopropylmalate/(R)-2-methylmalate dehydratase small subunit: leuD.
Step 3: 2-Methylmaleate <=> D-erythro-3-Methylmalate. 2-Methylmaleate + H2O <=> D-erythro-3-Methylmalate (R03898, EC 4.2.1.35). Catalysed by 3-isopropylmalate/(R)-2-methylmalate dehydratase large subunit: leuC; 3-isopropylmalate/(R)-2-methylmalate dehydratase small subunit: leuD.
Step 4: D-erythro-3-Methylmalate <=> 2-Oxobutanoate. 2-Oxobutanoate + CO2 + NADH + H+ <=> D-erythro-3-Methylmalate + NAD+ (R00994, EC 1.1.1.85). Catalysed by 3-isopropylmalate dehydrogenase: leuB.

Reaction sequence 65 (genes listed for only part of it)
Step 1: D-Glucose 1-phosphate <=> ADP-glucose. ATP + D-Glucose 1-phosphate <=> Diphosphate + ADP-glucose (R00948, EC 2.7.7.27). Catalysed by glucose-1-phosphate adenylyltransferase: glgC (J5O05_20090).
Step 2: ADP-glucose <=> Amylose. ADP-glucose + Amylose <=> ADP + Amylose (R02421, EC 2.4.1.21). Catalysed by starch synthase: J5O05_20095.
Step 3: Amylose <=> Starch. Reaction R02110. No gene is listed for this step.
Step 4: Starch <=> Maltodextrin. Starch + n H2O <=> (n+1) Maltodextrin (R11261, EC 3.2.1.68). Catalysed by isoamylase: glgX (J5O05_20080).
Step 5: Maltodextrin <=> 1-alpha-D-[(1->4)-alpha-D-Glucosyl](n-1)-alpha-D-glucopyranoside. Reaction R01824. No gene is listed for this step.
Step 6: 1-alpha-D-[(1->4)-alpha-D-Glucosyl](n-1)-alpha-D-glucopyranoside <=> alpha,alpha-Trehalose. Reaction R11256. No gene is listed for this step.

Reaction sequence 66 (genes listed for only part of it)
Step 1: L-Arginine <=> N2-Succinyl-L-arginine. Succinyl-CoA + L-Arginine <=> CoA + N2-Succinyl-L-arginine (R00832, EC 2.3.1.109). Catalysed by arginine N-succinyltransferase: astA (J5O05_11375), astA (J5O05_20045).
Step 2: N2-Succinyl-L-arginine <=> N2-Succinyl-L-ornithine. N2-Succinyl-L-arginine + 2 H2O <=> N2-Succinyl-L-ornithine + CO2 + 2 Ammonia (R04189, EC 3.5.3.23). Catalysed by succinylarginine dihydrolase: astB (J5O05_15755).
Step 3: N2-Succinyl-L-ornithine <=> N-Succinyl-L-glutamate 5-semialdehyde. Reaction R04217. No gene is listed for this step.
Step 4: N-Succinyl-L-glutamate 5-semialdehyde <=> N-Succinyl-L-glutamate. N-Succinyl-L-glutamate 5-semialdehyde + NAD+ + H2O <=> N-Succinyl-L-glutamate + NADH + H+ (R05049, EC 1.2.1.71). Catalysed by succinylglutamic semialdehyde dehydrogenase: astD (J5O05_11380).
Step 5: N-Succinyl-L-glutamate <=> L-Glutamate. Reaction R00411. No gene is listed for this step.

Reaction sequence 67 (genes listed for only part of it)
Step 1: Hydroxyproline <=> cis-4-Hydroxy-D-proline. Reaction R03296. No gene is listed for this step.
Step 2: cis-4-Hydroxy-D-proline <=> 1-Pyrroline-4-hydroxy-2-carboxylate. cis-4-Hydroxy-D-proline + Acceptor <=> 1-Pyrroline-4-hydroxy-2-carboxylate + Reduced acceptor (R11428, EC 1.5.99.-). Catalysed by D-hydroxyproline dehydrogenase: J5O05_01210.
Step 3: 1-Pyrroline-4-hydroxy-2-carboxylate <=> 2,5-Dioxopentanoate. 1-Pyrroline-4-hydroxy-2-carboxylate + H2O <=> 2,5-Dioxopentanoate + Ammonia (R02280, EC 3.5.4.22). Catalysed by 1-pyrroline-4-hydroxy-2-carboxylate deaminase: dapA (J5O05_01215).
Step 4: 2,5-Dioxopentanoate <=> 2-Oxoglutarate. 2,5-Dioxopentanoate + NADP+ + H2O <=> 2-Oxoglutarate + NADPH + H+ (R00264, EC 1.2.1.26). Catalysed by 2,5-dioxopentanoate dehydrogenase: J5O05_01225.

Reaction sequence 68 (genes listed for only part of it)
Step 1: 1,6-Anhydro-N-acetyl-beta-muramate <=> N-Acetylmuramic acid 6-phosphate. ATP + 1,6-Anhydro-N-acetyl-beta-muramate + H2O <=> ADP + N-Acetylmuramic acid 6-phosphate (R12755, EC 2.7.1.170). Catalysed by anhydro-N-acetylmuramic acid kinase: J5O05_18600.
Step 2: N-Acetylmuramic acid 6-phosphate <=> N-Acetylmuramate. N-Acetylmuramic acid 6-phosphate + H2O <=> N-Acetylmuramate + Orthophosphate (R11785, EC 3.1.3.105). Catalysed by N-acetyl-D-muramate 6-phosphate phosphatase: J5O05_00795.
Step 3: N-Acetylmuramate <=> N-Acetylmuramic acid alpha-1-phosphate. Reaction R11024. No gene is listed for this step.
Step 4: N-Acetylmuramic acid alpha-1-phosphate <=> UDP-N-acetylmuramate. N-Acetylmuramic acid alpha-1-phosphate + UTP <=> UDP-N-acetylmuramate + Diphosphate (R11025, EC 2.7.7.99). Catalysed by N-acetyl-alpha-D-muramate 1-phosphate uridylyltransferase: J5O05_13150.

Reaction sequence 69 (genes listed for only part of it)
Step 1: Dimethylallyl diphosphate + Isopentenyl diphosphate <=> Geranyl diphosphate. Dimethylallyl diphosphate + Isopentenyl diphosphate <=> Diphosphate + Geranyl diphosphate (R01658, EC 2.5.1.1). Catalysed by farnesyl diphosphate synthase: ispA (J5O05_13630).
Step 2: Geranyl diphosphate + Isopentenyl diphosphate <=> trans,trans-Farnesyl diphosphate. Geranyl diphosphate + Isopentenyl diphosphate <=> Diphosphate + trans,trans-Farnesyl diphosphate (R02003, EC 2.5.1.10). Catalysed by farnesyl diphosphate synthase: ispA.
Step 3: trans,trans-Farnesyl diphosphate + Isopentenyl diphosphate <=> Geranylgeranyl diphosphate. Reaction R02061. No gene is listed for this step.

The pathway described above: Metabolic pathways - Pseudoalteromonas xiamenensis
KEGG pathway pxi01100
